adenosine ribonucleotides de novo biosynthesis in Collinsella aerofaciens ATCC 25986
Subsystem of Generated by homology with MetaCyc database (JunGeng/Microbiota-D3), a genome-scale metabolic model of Collinsella aerofaciens ATCC 25986. It holds 3 reactions and 3 genes.

1. adenylosuccinate synthetase;adenylosuccinate synthase (ADENYLOSUCCINATE-SYNTHASE-RXN), EC 6.3.4.4
   GTP + IMP + L-aspartate => adenylo-succinate + GDP + 2 H+ + phosphate  (system)
   Genes: GXM19_RS07940

2. adenylosuccinate lyase (AMPSYN-RXN), EC 4.3.2.2
   adenylo-succinate <=> AMP + fumarate  (system)
   Genes: purB

3. adenylate kinase;AMP kinase (ADENYL-KIN-RXN), EC 2.7.4.3
   AMP + ATP <=> 2 ADP  (system)
   Genes: GXM19_RS05080

Genes: purB, GXM19_RS07940, GXM19_RS05080